Cofactor and Prosthetic Group Biosynthesis in an organism or community that the file does not name
Subsystem of Automatically generated model for Zebrafish-Skin-dko - Zebrafish-Skin-dko (SimonLammmm/ad-pd-retinoid), a genome-scale metabolic model of an organism or community that the file does not name. It holds 14 reactions.
The model file names no subsystems; reactions are grouped by the subsystem or pathway that their identifiers have in BiGG, VMH, KEGG or MetaCyc, so a group may be only a fragment of its pathway.

reaction | equation | compartment | EC | gene rule | PMID
L-aspartate 1-carboxy-lyase (beta-alanine-forming) [plasma membrane] | L-Aspartate → CO2 + Beta-Alanine | cytoplasm | 4.1.1.15 | - | -
ATP:riboflavin 5'-phosphotransferase [cytosol] | ATP + Riboflavin → ADP + FMN | cytoplasm | 2.7.1.26 | - | -
5,6,7,8-tetrahydrofolate:NADP+ oxidoreductase [cytosol] | NADP+ + 5,6,7,8-Tetrahydrofolate ⇌ NADPH + H+ + 7,8-Dihydrofolate | cytoplasm | 1.5.1.3 | - | -
ATP:N-ribosylnicotinamide 5'-phosphotransferase [cytosol] | ATP + N Ribosylnicotinamide C11H15N2O5 → ADP + NMN | cytoplasm | 2.7.1.22 | - | -
isopentenyl-diphosphate D-isomerase [cytosol] | Isopentenyl diphosphate ⇌ Dimethylallyl diphosphate | cytoplasm | 5.3.3.2 | - | -
Dimethylallyl-diphosphate:isopentenyl-diphosphate dimethylallyltranstransferase [cytosol] | Isopentenyl diphosphate + Dimethylallyl diphosphate → Diphosphate + Geranyl diphosphate | cytoplasm | 2.5.1.1 | - | -
Geranyl-diphosphate:isopentenyl-diphosphate geranyltrans-transferase [cytosol] | Isopentenyl diphosphate [cytoplasm] + Geranyl diphosphate [cytoplasm] → Diphosphate [cytoplasm] + Farnesyl diphosphate [membrane] | several | 2.5.1.10 | - | -
NAD nucleosidase [cytosol] | H2O + NAD+ → H+ + Nicotinamide + ADPribose | cytoplasm | 3.2.2.5, 3.2.2.6, 3.5.1.- | - | -
pyridoxal-5'-phosphate phosphohydrolase [plasma membrane] | H2O + Pyridoxal 5'-phosphate → Phosphate + Pyridoxal | cytoplasm | 3.1.3.74 | - | -
ATP:pyridoxal 5'-phosphotransferase [cytosol] | ATP + Pyridoxal → ADP + Pyridoxal 5'-phosphate + H+ | cytoplasm | 2.7.1.35 | - | -
ATP:pyridoxine 5'-phosphotransferase [cytosol] | ATP + Pyridoxine → ADP + Pyridoxine 5'-phosphate | cytoplasm | 2.7.1.35 | - | -
pyridoxine-5'-phosphate phosphohydrolase [plasma membrane] | H2O + Pyridoxine 5'-phosphate → Phosphate + Pyridoxine | cytoplasm | 3.1.3.74 | - | -
ATP:pyridoxal 5'-phosphotransferase [cytosol] | ATP + Pyridoxamine → ADP + Pyridoxamine 5'-phosphate | cytoplasm | 2.7.1.35 | - | -
pyridoxamine-5'-phosphate phosphohydrolase [plasma membrane] | H2O + Pyridoxamine 5'-phosphate ⇌ Phosphate + Pyridoxamine | cytoplasm | 3.1.3.74 | - | -